One subsystem of AGORA2 Roseburia hominis A2 183, a genome-scale metabolic model of Roseburia hominis A2 183, version 2.01: 51 reactions and 31 genes.

1. 2,3-Cyclic UMP 3-nucleotidohydrolase, EC 3.1.4.16
   2,3-cyclic UMP(1-) + H2O => 3-UMP(2-) + H+  (cytosol)
   Genes: g.26995.CDS.3043
   MetaNetX MNXR34

2. 2,3-Cyclic CMP 3-nucleotidohydrolase, EC 3.1.4.16
   2,3-Cyclic CMP + H2O => 3-cmp + H+  (cytosol)
   Genes: g.26995.CDS.3043
   MetaNetX MNXR35

3. 2,3-Cyclic AMP 3-nucleotidohydrolase, EC 3.1.4.16
   2,3-Cyclic AMP + H2O => 3-AMP(2-) + H+  (cytosol)
   Genes: g.26995.CDS.3043
   MetaNetX MNXR36

4. 2,3-Cyclic GMP 3-nucleotidohydrolase, EC 3.1.4.16
   2,3-Cyclic GMP + H2O => 3-GMP + H+  (cytosol)
   Genes: g.26995.CDS.3043
   MetaNetX MNXR37

5. Adenylate Kinase, EC 2.7.4.3
   AMP + ATP <=> 2 ADP  (cytosol)
   Genes: 585394.18.2911_17.peg
   Rhea 12976; KEGG R00127; MetaNetX MNXR95450

6. adenylate kinase (dTTP)
   AMP + dTTP <=> ADP + dTDP  (cytosol)
   Genes: 585394.18.2911_17.peg

7. Adentylate Kinase (GTP), EC 2.7.4.10, 2.7.4.4
   AMP + GTP <=> ADP + GDP  (cytosol)
   Genes: 585394.18.2911_17.peg
   MetaNetX MNXR95452

8. Adenylate Cyclase, EC 4.6.1.1
   ATP => 3,5-cyclic AMP(1-) + Diphosphate  (cytosol)
   Genes: g.26995.CDS.415
   Rhea 15392; KEGG R00089; MetaNetX MNXR95444

9. ADPribose Diphosphatase, EC 3.6.1.13
   ADPribose + H2O => AMP + 2 H+ + alpha-D-Ribose 5-phosphate  (cytosol)
   Genes: g.26995.CDS.1752
   MetaNetX MNXR95480

10. Adenylosuccinate Synthase, EC 6.3.4.4
   L-aspartate + GTP + IMP => N6-(1,2-Dicarboxyethyl)-AMP + GDP + 2 H+ + phosphate  (cytosol)
   Genes: 585394.18.1880.peg or 585394.18.243.peg
   Rhea 15756; KEGG R01135; MetaNetX MNXR95495

11. 3, 5-Bisphosphate Nucleotidase, EC 3.1.3.7, 3.1.3.97
   H2O + adenosine 3,5-bismonophosphate(4-) => AMP + phosphate  (cytosol)
   Rhea 10043; KEGG R00188; MetaNetX MNXR96321

12. CTP Synthase (NH3), EC 6.3.4.2
   ATP + Ammonium + UTP => ADP + CTP + 2 H+ + phosphate  (cytosol)
   Genes: g.26995.CDS.211
   Rhea 16600; KEGG R00571; MetaNetX MNXR96944

13. adenylate kinase (CTP)
   AMP + CTP <=> ADP + CDP  (cytosol)
   Genes: 585394.18.2911_17.peg

14. Cytidylate Kinase (CMP), EC 2.7.4.14, 2.7.4.25
   ATP + CMP <=> ADP + CDP  (cytosol)
   Genes: g.26995.CDS.1693 or g.26995.CDS.865 or g.26995.CDS.962 or g.26995.CDS.2703 or g.26995.CDS.1131 or g.26995.CDS.1249
   Rhea 11603; KEGG R00512; MetaNetX MNXR97047

15. ribonucleoside-triphosphate reductase (CTP), EC 1.17.4.2
   CTP + Reduced thioredoxin => dCTP + H2O + Oxidized thioredoxin  (cytosol)
   Genes: g.26995.CDS.693
   KEGG R02022; MetaNetX MNXR104076

16. adenylate kinase (dCTP)
   AMP + dCTP <=> ADP + dCDP  (cytosol)
   Genes: 585394.18.2911_17.peg

17. Cytidylate Kinase (dCMP), EC 2.7.4.13, 2.7.4.14, 2.7.4.25
   ATP + dCMP <=> ADP + dCDP  (cytosol)
   Genes: g.26995.CDS.1693 or g.26995.CDS.865 or g.26995.CDS.962 or g.26995.CDS.2703 or g.26995.CDS.1131 or g.26995.CDS.1249
   Rhea 25097; KEGG R01665; MetaNetX MNXR97053

18. ATPcytidine 5-Phosphotransferase, EC 2.7.1.213, 2.7.1.48
   ATP + Cytidine => ADP + CMP + H+  (cytosol)
   Genes: g.26995.CDS.329 or g.26995.CDS.1369
   Rhea 24677; KEGG R00513; MetaNetX MNXR97041

19. cytidine kinase (GTP), EC 2.7.1.213, 2.7.1.48
   Cytidine + GTP => CMP + GDP + H+  (cytosol)
   Genes: g.26995.CDS.329 or g.26995.CDS.1369
   Rhea 28165; KEGG R00517; MetaNetX MNXR97042

20. ITPcytidine 5-phosphotransferase, EC 2.7.4.14
   Cytidine + ITP(3-) => CMP + H+ + IDP(3-)  (cytosol)
   Genes: g.26995.CDS.1693 or g.26995.CDS.865 or g.26995.CDS.962 or g.26995.CDS.2703 or g.26995.CDS.1131 or g.26995.CDS.1249
   MetaNetX MNXR73711

21. UTPcytidine 5-phosphotransferase, EC 2.7.1.48
   Cytidine + UTP => CMP + H+ + UDP  (cytosol)
   Genes: g.26995.CDS.329 or g.26995.CDS.1369
   MetaNetX MNXR73672

22. Deoxyguanylate Kinase (dGMP:ATP), EC 2.7.4.12, 2.7.4.13, 2.7.4.8
   ATP + dGMP <=> ADP + dGDP  (cytosol)
   Genes: g.26995.CDS.3173 or g.26995.CDS.1397
   Rhea 12700; KEGG R02090; MetaNetX MNXR97320

23. adenylate kinase (dGTP)
   AMP + dGTP <=> ADP + dGDP  (cytosol)
   Genes: 585394.18.2911_17.peg

24. Deoxyuridine Kinase (ATP:Deoxyuridine), EC 2.7.1.145, 2.7.1.21
   ATP + Deoxyuridine => ADP + dUMP + H+  (cytosol)
   Genes: g.26995.CDS.372
   Rhea 28209; KEGG R02099; MetaNetX MNXR97817

25. Thymidylate Synthase, EC 2.1.1.45
   dUMP + 5,10-Methylenetetrahydrofolate => 7,8-Dihydrofolate + dTMP  (cytosol)
   Genes: 585394.18.894_20.peg
   KEGG R02101; MetaNetX MNXR104889

26. DTMP Kinase, EC 2.7.4.12, 2.7.4.13, 2.7.4.9
   ATP + dTMP => ADP + dTDP  (cytosol)
   Rhea 13520; KEGG R02094; MetaNetX MNXR97804

27. ATP:dUMP Phosphotransferase, EC 3.2.1.18
   ATP + dUMP <=> ADP + dUDP  (cytosol)
   Genes: g.26995.CDS.1258
   MetaNetX MNXR70065

28. adenylate kinase (dUTP)
   AMP + dUTP <=> ADP + dUDP  (cytosol)
   Genes: 585394.18.2911_17.peg

29. Deoxyuridine Phosphorylase, EC 2.4.2.1, 2.4.2.2, 2.4.2.3, 2.4.2.4
   Deoxyuridine + phosphate <=> 2-Deoxy-D-ribose 1-phosphate + uracil  (cytosol)
   Genes: g.26995.CDS.1155 or g.26995.CDS.1771
   Rhea 22827; KEGG R02484; MetaNetX MNXR97818

30. IMP Dehydrogenase, EC 1.1.1.205
   H2O + IMP + NAD+ => H+ + NADH + Xanthosine 5-phosphate  (cytosol)
   Genes: 585394.18.2614_19.peg
   Rhea 11711; KEGG R01130; MetaNetX MNXR100830

31. GMP Synthase, EC 6.3.5.2
   ATP + L-glutamine + H2O + Xanthosine 5-phosphate => AMP + L-glutamate + GMP + 2 H+ + Diphosphate  (cytosol)
   Genes: 585394.18.1061_17.peg or 585394.18.2797_17.peg
   Rhea 11683; KEGG R01231; MetaNetX MNXR100384

32. Guanylate Kinase (GMP:ATP), EC 2.7.4.8
   ATP + GMP <=> ADP + GDP  (cytosol)
   Genes: g.26995.CDS.3173 or g.26995.CDS.1397
   Rhea 20783; KEGG R00332; MetaNetX MNXR100144

33. guanylate kinase (GMPdATP), EC 2.7.4.8
   dATP + GMP <=> dADP + GDP  (cytosol)
   Genes: g.26995.CDS.3173 or g.26995.CDS.1397
   MetaNetX MNXR69139

34. adenylate kinase (dATP)
   AMP + dATP <=> ADP + dADP  (cytosol)
   Genes: 585394.18.2911_17.peg

35. ATP:AMP Phosphotransferase Ec:2.7.4.11
   ATP + dAMP(2-) <=> ADP + dADP  (cytosol)
   Genes: g.26995.CDS.2683
   MetaNetX MNXR68634

36. 5-Nucleotidase (GMP), EC 3.1.3.5
   GMP + H2O => Guanosine + phosphate  (cytosol)
   Genes: g.26995.CDS.3035
   Rhea 27717; KEGG R01227; MetaNetX MNXR100381

37. 5-Nucleotidase (XMP), EC 3.1.3.5
   H2O + Xanthosine 5-phosphate => phosphate + xanthosine  (cytosol)
   Genes: g.26995.CDS.3035
   Rhea 28533; KEGG R02719; MetaNetX MNXR102029

38. Purine-Nucleoside Phosphorylase (Xanthosine), EC 2.4.2.-, 2.4.2.1
   phosphate + xanthosine <=> alpha-D-Ribose 1-phosphate + Xanthine  (cytosol)
   Genes: g.26995.CDS.1771
   Rhea 27641; KEGG R02297; MetaNetX MNXR103349

39. Purine-Nucleoside Phosphorylase (Adenosine), EC 2.4.2.1
   Adenosine + phosphate <=> Adenine + alpha-D-Ribose 1-phosphate  (cytosol)
   Genes: g.26995.CDS.1771
   Rhea 27645; KEGG R01561; MetaNetX MNXR103343

40. adenine deaminase, EC 3.5.4.2
   Adenine + H2O + H+ => Hypoxanthine + Ammonium  (cytosol)
   Genes: g.26995.CDS.848
   Rhea 23691; KEGG R01244; MetaNetX MNXR95443

41. 5-Nucleotidase (dAMP), EC 3.1.3.5, 3.1.3.89
   dAMP(2-) + H2O => 2-deoxyadenosine + phosphate  (cytosol)
   Genes: g.26995.CDS.3035
   Rhea 29374; KEGG R02088; MetaNetX MNXR102036

42. 5-Nucleotidase (AMP), EC 3.1.3.5
   AMP + H2O => Adenosine + phosphate  (cytosol)
   Genes: g.26995.CDS.3035
   Rhea 29378; KEGG R00183; MetaNetX MNXR102037

43. 5-Nucleotidase (dGMP), EC 3.1.3.5, 3.1.3.89
   dGMP + H2O => Deoxyguanosine + phosphate  (cytosol)
   Genes: g.26995.CDS.3035
   Rhea 29382; KEGG R01968; MetaNetX MNXR102038

44. ribonucleoside-triphosphate reductase (ATP), EC 1.17.4.2
   ATP + Reduced thioredoxin => dATP + H2O + Oxidized thioredoxin  (cytosol)
   Genes: g.26995.CDS.693
   KEGG R02014; MetaNetX MNXR104070

45. ribonucleoside-triphosphate reductase (GTP), EC 1.17.4.2
   GTP + Reduced thioredoxin => dGTP + H2O + Oxidized thioredoxin  (cytosol)
   Genes: g.26995.CDS.693
   KEGG R02020; MetaNetX MNXR104073

46. Nucleoside triphosphate tripolyhydrolase, EC 3.1.5.1
   dGTP + H2O => Deoxyguanosine + triphosphate(5-)  (cytosol)
   Genes: g.26995.CDS.758
   MetaNetX MNXR69563

47. adenylate kinase (Inorganic triphosphate), EC 2.7.4.3
   AMP + triphosphate(5-) <=> ADP + Diphosphate  (cytosol)
   Genes: g.26995.CDS.2683
   MetaNetX MNXR480

48. ribonucleoside-triphosphate reductase (UTP), EC 1.17.4.2
   Reduced thioredoxin + UTP => dUTP + H2O + Oxidized thioredoxin  (cytosol)
   Genes: g.26995.CDS.693
   KEGG R02023; MetaNetX MNXR104079

49. Thymidine Kinase (ATP:Thymidine), EC 2.7.1.145, 2.7.1.21
   ATP + Thymidine => ADP + dTMP + H+  (cytosol)
   Genes: g.26995.CDS.372
   KEGG R01567; MetaNetX MNXR104885

50. UMP Kinase, EC 2.7.4.14, 2.7.4.22, 2.7.4.4
   ATP + UMP <=> ADP + UDP  (cytosol)
   Genes: 585394.18.peg.1448
   KEGG R00158; MetaNetX MNXR105118

51. Uridine triphosphate:AMP phosphotransferase, EC 2.7.4.10
   AMP + UTP <=> ADP + UDP  (cytosol)
   Genes: 585394.18.2911_17.peg
   MetaNetX MNXR73615

Subsystem: Nucleotide interconversion